One subsystem of AGORA2 Escherichia coli KTE161, a genome-scale metabolic model of Escherichia coli KTE161, version 2.01: 40 reactions and 38 genes.

- CMP + 2 H+ + Plasmenylethanolamine <-> 1-Alkenyl-2-acylglycerol + CDP-ethanolamine(1-) in the cytosol. R07384, encoded by WP_000964131.1 or A31G_RS12910.
- N-Acetyl-beta-D-mannosaminyl-1,4-N-acetyl-D- glucosaminyldiphosphoundecaprenol + 45 CDPglycerol <-> 45 CMP + 45 H+ + Prenol-45n teichoic acid in the cytosol. CDP-glycerol polyglycerophosphate glycerophosphotransferase, encoded by unknown gene and A31G_RS20155.
- Ethanolamine -> Acetaldehyde + Ammonium in the cytosol. Ethanolamine ammonia-lyase (EC 4.3.1.7), encoded by (WP_000769961.1 or A31G_RS00720) or (A31G_RS00725 or WP_000372316.1) or (WP_000423742.1 or A31G_RS07255).
- Ethanolamine + phosphate -> (2-Aminoethyl)phosphonate + Hydrogen peroxide in the cytosol. Ethanolamine phosphorylase (EC 4.99.1.-), encoded by A31G_RS18845.
- Acetyl-CoA + D-Glucosamine 1-phosphate -> N-Acetyl-D-glucosamine 1-phosphate + CoA + H+ in the cytosol. glucosamine-1-phosphate N-acetyltransferase (EC 2.3.1.157), encoded by 1182733.3.1326_5_4.peg.
- ATP + Ammonium + Undecaprenyl-diphospho-N-acetylmuramoyl-(N-acetylglucosamine)-L-alanyl-D-glutamyl-L-lysyl-D-alanyl-D-alanine -> ADP + H+ + phosphate + Undecaprenyl-diphospho-N-acetylmuramoyl-(N-acetylglucosamine)-L-alanyl-D-glutaminyl-L-lysyl-D-alanyl-D-alanine in the cytosol. glutamine synthetase (uaaAgld) (EC 6.3.1.2), encoded by A31G_RS16165.
- 3-hydroxyadipyl-CoA + NAD+ -> 2 H+ + NADH + 3-Oxoadipyl-CoA in the cytosol. 3-hydroxybutyryl-CoA dehydrogenase (EC 1.1.1.157), no gene assigned.
- Glycerol 3-phosphate + fa6coa,Iso-C16:0 CoA Isohexadecanoyl-CoA <-> 1-hexadecanoyl-sn-glycerol 3-phosphate + CoA in the cytosol. Hexadecanoyl(palmitoyl)-glycerol-3-phosphate O-acyltransferase, encoded by (A31G_RS15315 or WP_001272796.1) or (A31G_RS20625 and A31G_RS07460).
- D-Glucosamine 1-phosphate <-> D-Glucosamine 6-phosphate in the cytosol. phosphoglucosamine mutase (EC 5.4.2.10), encoded by 1182733.3.688_3.peg.
- Glycerol 3-phosphate + Stearoyl-CoA (n-C18:0CoA) -> 1-octadecanoyl-sn-glycerol 3-phosphate + CoA in the cytosol. Stearoyl-glycerol-3-phosphate O-acyltransferase, encoded by (WP_001272796.1 or A31G_RS15315) or (A31G_RS20625 and A31G_RS07460).
- Glycerol 3-phosphate + Tetradecanoyl-CoA (n-C14:0CoA) <-> 1-tetradecanoyl-sn-glycerol 3-phosphate + CoA in the cytosol. Tetradecanoyl-CoA(myristoyl)-glycerol-3-phosphate O-acyltransferase, encoded by (A31G_RS15315 or WP_001272796.1) or (A31G_RS20625 and A31G_RS07460).
- dTDP-4-dehydro-6-deoxy-alpha-D-glucose(2-) + L-glutamate -> 2-Oxoglutarate + dTDP-4-amino-4,6-dideoxy-D-galactose in the cytosol. dTDP-4-amino-4,6-dideoxy-D-glucose transaminase (EC 2.6.1.59), encoded by A31G_RS16530.
- Acetyl-CoA + dTDP-4-amino-4,6-dideoxy-D-galactose -> CoA + dTDP-4-acetamido-4,6-dideoxy-D-galactose + H+ in the cytosol. dTDP-4-amino-4,6-dideoxy-D-glucose acetyltransferase (EC 2.3.1.210), encoded by A31G_RS16535.
- dTDP-4-dehydro-6-deoxy-alpha-D-glucose(2-) -> dTDP-4-dehydro-6-deoxy-L-mannose(2-) in the cytosol. DTDP-4-Dehydrorhamnose 3, 5-Epimerase (EC 5.1.3.13), no gene assigned.
- Myristoyllipoteichoic acid (n=24), linked, unsubstituted + 24 UDP-N-acetyl-alpha-D-glucosamine(2-) <-> 24 H+ + Myristoyllipoteichoic acid (n=24), linked, N-acetyl-D-glucosamine + 24 UDP in the cytosol. myristoyl-lipoteichoic acid synthesis (n=24), linked, N-acetylglucosamine substituted (EC 2.7.8.-), encoded by A31G_RS16565.
- Palmitoyllipoteichoic acid (n=24), linked, unsubstituted + 24 UDP-N-acetyl-alpha-D-glucosamine(2-) <-> 24 H+ + Palmitoyllipoteichoic acid (n=24), linked, N-acetyl-D-glucosamine + 24 UDP in the cytosol. palmitoyl-lipoteichoic acid synthesis (n=24), linked, N-acetylglucosamine substituted (EC 2.7.8.-), encoded by A31G_RS16565.
- Stearoyllipoteichoic acid (n=24), linked, unsubstituted + 24 UDP-N-acetyl-alpha-D-glucosamine(2-) <-> 24 H+ + Stearoyllipoteichoic acid (n=24), linked, N-acetyl-D-glucosamine + 24 UDP in the cytosol. stearoyl-lipoteichoic acid synthesis (n=24), linked, N-acetylglucosamine substituted (EC 2.7.8.-), encoded by A31G_RS16565.
- Anteisopentadecanoyllipoteichoic acid (n=24), linked, unsubstituted + 24 UDP-N-acetyl-alpha-D-glucosamine(2-) <-> Anteisopentadecanoyllipoteichoic acid (n=24), linked, N-acetyl-D-glucosamine + 24 H+ + 24 UDP in the cytosol. anteisopentadecanoyl-lipoteichoic acid synthesis (n=24), linked, N-acetylglucosamine substituted (EC 2.7.8.-), encoded by A31G_RS16565.
- Anteisoheptadecanoyllipoteichoic acid (n=24), linked, unsubstituted + 24 UDP-N-acetyl-alpha-D-glucosamine(2-) <-> Anteisoheptadecanoyllipoteichoic acid (n=24), linked, N-acetyl-D-glucosamine + 24 H+ + 24 UDP in the cytosol. anteisoheptadecanoyl-lipoteichoic acid synthesis (n=24), linked, N-acetylglucosamine substituted (EC 2.7.8.-), encoded by A31G_RS16565.
- Isotetradecanoyllipoteichoic acid (n=24), linked, unsubstituted + 24 UDP-N-acetyl-alpha-D-glucosamine(2-) <-> 24 H+ + Isotetradecanoyllipoteichoic acid (n=24), linked, N-acetyl-D-glucosamine + 24 UDP in the cytosol. isotetradecanoyl-lipoteichoic acid synthesis (n=24), linked, N-acetylglucosamine substituted (EC 2.7.8.-), encoded by A31G_RS16565.
- Isopentadecanoyllipoteichoic acid (n=24), linked, unsubstituted + 24 UDP-N-acetyl-alpha-D-glucosamine(2-) <-> 24 H+ + Isopentadecanoyllipoteichoic acid (n=24), linked, N-acetyl-D-glucosamine + 24 UDP in the cytosol. isopentadecanoyl-lipoteichoic acid synthesis (n=24), linked, N-acetylglucosamine substituted (EC 2.7.8.-), encoded by A31G_RS16565.
- Isohexadecanoyllipoteichoic acid (n=24), linked, unsubstituted + 24 UDP-N-acetyl-alpha-D-glucosamine(2-) <-> 24 H+ + Isohexadecanoyllipoteichoic acid (n=24), linked, N-acetyl-D-glucosamine + 24 UDP in the cytosol. isohexadecanoyl-lipoteichoic acid synthesis (n=24), linked, N-acetylglucosamine substituted (EC 2.7.8.-), encoded by A31G_RS16565.
- Isoheptadecanoyllipoteichoic acid (n=24), linked, unsubstituted + 24 UDP-N-acetyl-alpha-D-glucosamine(2-) <-> 24 H+ + Isoheptadecanoyllipoteichoic acid (n=24), linked, N-acetyl-D-glucosamine + 24 UDP in the cytosol. isoheptadecanoyl-lipoteichoic acid synthesis (n=24), linked, N-acetylglucosamine substituted (EC 2.7.8.-), encoded by A31G_RS16565.
- H+ + NADPH + UDP-N-acetyl-3-O-(1-carboxyvinyl)-D-glucosamine -> NADP+ + UDP-N-acetylmuramate in the cytosol. UDP-N-acetylenolpyruvoylglucosamine reductase (EC 1.1.1.158), encoded by WP_001825756.1 or A31G_RS15665.
- L-alanine + ATP + UDP-N-acetylmuramate -> ADP + H+ + phosphate + UDP-N-acetylmuramoyl-L-alanine in the cytosol. UDP-N-acetylmuramoyl-L-alanine synthetase (EC 6.3.2.8), encoded by A31G_RS12890 or (WP_000044843.1 or WP_000919231.1).
- ATP + D-Glutamate + UDP-N-acetylmuramoyl-L-alanine -> ADP + H+ + phosphate + UDP-N-acetylmuramoyl-L-alanyl-D-glutamate in the cytosol. UDP-N-acetylmuramoyl-L-alanyl-D-glutamate synthetase (EC 6.3.2.9), encoded by A31G_RS12905.
- ATP + L-lysine + UDP-N-acetylmuramoyl-L-alanyl-D-glutamate <-> ADP + H+ + phosphate + UDP-N-acetylmuramoyl-L-alanyl-alpha-D-glutamyl-L-lysine in the cytosol. UDP-N-acetylmuramoyl-L-alanyl-D-glutamate:L-lysine ligase, encoded by A31G_RS21325 or WP_000192748.1.
- meso-2,6-Diaminoheptanedioate + ATP + UDP-N-acetylmuramoyl-L-alanyl-D-glutamate -> ADP + H+ + phosphate + UDP-N-acetylmuramoyl-L-alanyl-D-gamma-glutamyl-meso-2,6-diaminopimelate in the cytosol. UDP-N-acetylmuramoyl-L-alanyl-D-glutamyl-meso-2,6-diaminopimelate synthetase (EC 6.3.2.13), encoded by A31G_RS12920.
- D-Alanyl-D-alanine + ATP + UDP-N-acetylmuramoyl-L-alanyl-D-gamma-glutamyl-meso-2,6-diaminopimelate -> ADP + H+ + phosphate + UDP-N-acetylmuramoyl-L-alanyl-D-glutamyl-meso-2,6-diaminopimeloyl-D-alanyl-D-alanine in the cytosol. UDP-N-acetylmuramoyl-L-alanyl-D-glutamyl-meso-2,6-diaminopimeloyl-D-alanyl-D-alanine synthetase (EC 6.3.2.15), no gene assigned.
- Undecaprenyl phosphate + UDP-N-acetylmuramoyl-L-alanyl-D-glutamyl-meso-2,6-diaminopimeloyl-D-alanyl-D-alanine -> Undecaprenyl-diphospho-N-acetylmuramoyl-L-alanyl-D-glutamyl-meso-2,6-diaminopimeloyl-D-alanyl-D-alanine + UMP in the cytosol. phospho-N-acetylmuramoyl-pentapeptide-transferase (meso-2,6-diaminopimelate) (EC 2.7.8.13), encoded by A31G_RS12910 or WP_000964131.1.
- UDP-N-acetyl-alpha-D-glucosamine(2-) + Undecaprenyl-diphospho-N-acetylmuramoyl-L-alanyl-D-glutamyl-meso-2,6-diaminopimeloyl-D-alanyl-D-alanine -> H+ + Undecaprenyl-diphospho-N-acetylmuramoyl-(N-acetylglucosamine)-L-ala-D-glu-meso-2,6-diaminopimeloyl-D-ala-D-ala + UDP in the cytosol. UDP-N-acetylglucosamine-N-acetylmuramyl-(pentapeptide)pyrophosphoryl-undecaprenol N-acetylglucosamine transferase (EC 2.4.1.227), encoded by WP_000016560.1 or A31G_RS12895.
- ATP + Ammonium + Undecaprenyl-diphospho-N-acetylmuramoyl-(N-acetylglucosamine)-L-ala-D-glu-meso-2,6-diaminopimeloyl-D-ala-D-ala -> ADP + H+ + phosphate + Undecaprenyl-diphospho-N-acetylmuramoyl-(N-acetylglucosamine)-L-alanyl-D-glutaminyl-meso-2,6-diaminopimeloyl-D-alanyl-D-alanine in the cytosol. glutamine synthetase (uaagmda) (EC 6.3.1.2), encoded by A31G_RS16165.
- Peptidoglycan polymer (n-1 subunits) + H+ + Undecaprenyl-diphospho-N-acetylmuramoyl-(N-acetylglucosamine)-L-ala-D-glu-meso-2,6-diaminopimeloyl-D-ala-D-ala -> Peptidoglycan polymer (n subunits) + CO2 + Undecaprenyl diphosphate in the cytosol. Peptidoglycan subunit synthesis, encoded by A31G_RS18710 or A31G_RS12610.
- H2O + Undecaprenyl diphosphate -> H+ + phosphate + Undecaprenyl phosphate in the cytosol. undecaprenyl-diphosphatase (EC 3.6.1.27), encoded by A31G_RS20615 or WP_001295291.1 or WP_001281927.1.
- UDP-N-acetyl-alpha-D-glucosamine(2-) + Undecaprenyl phosphate -> UMP + Undecaprenyl diphospho N-acetyl-glucosamine in the cytosol. UDP-N-acetylglucosamine:undecaprenylphosphate N-acetylglucosamine -1-phosphate transferase (EC 2.7.8.33), encoded by A31G_RS16565.
- UDP-N-acetylmuramoyl-L-alanyl-gamma-D-glutamyl-L-lysyl-D-alanyl-D-alanine + Undecaprenyl phosphate -> Undecaprenyl-diphospho-N-acetylmuramoyl-L-alanyl-gamma-D-glutamyl-L-lysyl-D-alanyl-D-alanine + UMP in the cytosol. phospho-N-acetylmuramoyl-pentapeptide-transferase (gamma-glutamate) (EC 2.7.8.13), encoded by A31G_RS12910 or WP_000964131.1.
- Undecaprenyl-diphospho-N-acetylmuramoyl-L-alanyl-gamma-D-glutamyl-L-lysyl-D-alanyl-D-alanine + UDP-N-acetyl-alpha-D-glucosamine(2-) -> H+ + Undecaprenyl-diphospho-N-acetylmuramoyl-(N-acetylglucosamine)-L-alanyl-gamma-D-glutamyl-L-lysyl-D-alanyl-D-alanine + UDP in the cytosol. UDP-N-acetylglucosamine-N-acetylmuramyl-(pentapeptide)pyrophosphoryl-undecaprenol N-acetylglucosamine transferase (EC 2.4.1.227), encoded by WP_000016560.1 or A31G_RS12895.
- ATP + Ammonium + Undecaprenyl-diphospho-N-acetylmuramoyl-(N-acetylglucosamine)-L-alanyl-gamma-D-glutamyl-L-lysyl-D-alanyl-D-alanine -> ADP + H+ + phosphate + Undecaprenyl-diphospho-N-acetylmuramoyl-(N-acetylglucosamine)-L-alanyl-D-isoglutaminyl-L-lysyl-D-alanyl-D-alanine in the cytosol. glutamine synthetase (uaaGgla) (EC 6.3.1.2), encoded by A31G_RS16165.
- Farnesyl diphosphate + 8 Isopentenyl diphosphate -> 8 Diphosphate + Undecaprenyl diphosphate in the cytosol. Undecaprenyl diphosphate synthase (EC 2.5.1.31), encoded by A31G_RS12490.
- 2-Octaprenyl-6-methoxy-1,4-benzoquinone + S-Adenosyl-L-methionine -> 2-Octaprenyl-3-methyl-6-methoxy-1,4-benzoquinone + S-Adenosyl-L-homocysteine + H+ in the cytosol. URFGTT (EC 2.1.1.-), encoded by 1182733.3.1416_13.peg.

Subsystem: Cell wall biosynthesis